A KEGG organism pathway
Organism: Vreelandella neptunia MSP3 (Prokaryotes > Bacteria > other Gammaproteobacteria > Vreelandella)
Derived from the reference map by orthology, which does not show that the pathway is active here.
Only part of this genome's gene assignments is listed here.

## Reaction sequence 1
1. D-Fructose 6-phosphate + D-Glyceraldehyde 3-phosphate <=> D-Erythrose 4-phosphate + D-Xylulose 5-phosphate (R01067, EC 2.2.1.1). Catalysed by transketolase: tkt (QEN58_01800).
2. D-Erythrose 4-phosphate + D-Fructose 6-phosphate <=> Sedoheptulose 7-phosphate + D-Glyceraldehyde 3-phosphate. Sedoheptulose 7-phosphate + D-Glyceraldehyde 3-phosphate <=> D-Erythrose 4-phosphate + D-Fructose 6-phosphate (R08575, EC 2.2.1.2). Catalysed by transaldolase: tal (QEN58_05330).
3. Sedoheptulose 7-phosphate + D-Glyceraldehyde 3-phosphate <=> D-Ribose 5-phosphate + D-Xylulose 5-phosphate (R01641, EC 2.2.1.1). Catalysed by transketolase: tkt.
4. D-Xylulose 5-phosphate <=> D-Ribulose 5-phosphate. D-Ribulose 5-phosphate <=> D-Xylulose 5-phosphate (R01529, EC 5.1.3.1). Catalysed by ribulose-phosphate 3-epimerase: rpe (QEN58_12320).
5. D-Ribulose 5-phosphate <=> D-Ribose 5-phosphate. D-Ribose 5-phosphate <=> D-Ribulose 5-phosphate (R01056, EC 5.3.1.6). Catalysed by ribose 5-phosphate isomerase A: rpiA (QEN58_00105).

## Reaction sequence 2 (genes listed for only part of it)
1. beta-D-Glucose 6-phosphate => D-Glucono-1,5-lactone 6-phosphate. beta-D-Glucose 6-phosphate + NADP+ <=> D-Glucono-1,5-lactone 6-phosphate + NADPH + H+ (R02736, EC 1.1.1.363, 1.1.1.49). Catalysed by glucose-6-phosphate 1-dehydrogenase: zwf (QEN58_11510).
2. D-Glucono-1,5-lactone 6-phosphate => 6-Phospho-D-gluconate. D-Glucono-1,5-lactone 6-phosphate + H2O <=> 6-Phospho-D-gluconate (R02035, EC 3.1.1.31). Catalysed by 6-phosphogluconolactonase: pgl (QEN58_11505).
3. 6-Phospho-D-gluconate => 2-Dehydro-3-deoxy-6-phospho-D-gluconate. 6-Phospho-D-gluconate <=> 2-Dehydro-3-deoxy-6-phospho-D-gluconate + H2O (R02036, EC 4.2.1.12). Catalysed by phosphogluconate dehydratase: edd (QEN58_11450).
4. 2-Dehydro-3-deoxy-6-phospho-D-gluconate <=> D-Glyceraldehyde 3-phosphate + Pyruvate. Reaction R05605.

## Reaction sequence 3 (genes listed for only part of it)
1. beta-D-Glucose 6-phosphate => D-Glucono-1,5-lactone 6-phosphate. Reaction R02736 (zwf), as in step 1 of reaction sequence 2. Alternatively: beta-D-Glucose 6-phosphate + NAD+ <=> D-Glucono-1,5-lactone 6-phosphate + NADH + H+ (R10907, EC 1.1.1.363). Catalysed by glucose-6-phosphate 1-dehydrogenase: zwf.
2. D-Glucono-1,5-lactone 6-phosphate => 6-Phospho-D-gluconate. Reaction R02035 (pgl), as in step 2 of reaction sequence 2.
3. 6-Phospho-D-gluconate => D-Ribulose 5-phosphate. Reaction R01528 or R10221.
4. D-Ribulose 5-phosphate <=> D-Xylulose 5-phosphate. Reaction R01529 (rpe), as in step 4 of reaction sequence 1.
5. From the product of step 3: D-Ribulose 5-phosphate <=> D-Ribose 5-phosphate. Reaction R01056 (rpiA), as in step 5 of reaction sequence 1.
6. D-Ribose 5-phosphate + D-Xylulose 5-phosphate <=> Sedoheptulose 7-phosphate + D-Glyceraldehyde 3-phosphate. Reaction R01641 (tkt), as in step 3 of reaction sequence 1.
7. Sedoheptulose 7-phosphate + D-Glyceraldehyde 3-phosphate <=> D-Erythrose 4-phosphate + D-Fructose 6-phosphate. Reaction R08575 (tal), as in step 2 of reaction sequence 1.
8. D-Erythrose 4-phosphate + D-Xylulose 5-phosphate <=> D-Fructose 6-phosphate + D-Glyceraldehyde 3-phosphate. Reaction R01067 (tkt), as in step 1 of reaction sequence 1.
9. D-Fructose 6-phosphate <=> alpha-D-Glucose 6-phosphate. alpha-D-Glucose 6-phosphate <=> D-Fructose 6-phosphate (R13199, EC 5.3.1.9). Catalysed by glucose-6-phosphate isomerase: pgi (QEN58_06835), pgi (QEN58_11620).
10. alpha-D-Glucose 6-phosphate <=> beta-D-Glucose 6-phosphate (R02739, EC 5.3.1.9). Catalysed by glucose-6-phosphate isomerase: pgi.

## Reaction sequence 4 (genes listed for only part of it)
1. D-Ribulose 5-phosphate + Formaldehyde <=> D-arabino-Hex-3-ulose 6-phosphate. Reaction R05338.
2. D-arabino-Hex-3-ulose 6-phosphate <=> D-Fructose 6-phosphate. Reaction R05339.
3. D-Fructose 6-phosphate => D-Fructose 1,6-bisphosphate. ATP + D-Fructose 6-phosphate <=> ADP + D-Fructose 1,6-bisphosphate (R00756, EC 2.7.1.11). Catalysed by ATP-dependent phosphofructokinase / diphosphate-dependent phosphofructokinase: QEN58_08450.
4. D-Fructose 1,6-bisphosphate <=> D-Glyceraldehyde 3-phosphate. D-Fructose 1,6-bisphosphate <=> Glycerone phosphate + D-Glyceraldehyde 3-phosphate (R01068, EC 4.1.2.13). Catalysed by fructose-bisphosphate aldolase, class II: fba (QEN58_01775); fructose-bisphosphate aldolase, class I: QEN58_17210.

## Further reactions
  D-Fructose 6-phosphate <=> D-Fructose 1,6-bisphosphate. Diphosphate + D-Fructose 6-phosphate <=> Orthophosphate + D-Fructose 1,6-bisphosphate (R00764, EC 2.7.1.90). Catalysed by ATP-dependent phosphofructokinase / diphosphate-dependent phosphofructokinase: QEN58_08450.
  alpha-D-Glucose 6-phosphate <=> beta-D-Fructose 6-phosphate (R02740, EC 5.3.1.9). Catalysed by glucose-6-phosphate isomerase: pgi.
  D-Gluconic acid => 6-Phospho-D-gluconate. ATP + D-Gluconic acid <=> ADP + 6-Phospho-D-gluconate (R01737, EC 2.7.1.12). Catalysed by gluconokinase: QEN58_05225.
  2-Keto-D-gluconic acid => 6-Phospho-2-dehydro-D-gluconate. ATP + 2-Keto-D-gluconic acid <=> ADP + 6-Phospho-2-dehydro-D-gluconate (R02658, EC 2.7.1.13). Catalysed by dehydrogluconokinase: QEN58_06705.
  alpha-D-Ribose 1-phosphate <=> D-Ribose 5-phosphate (R01057, EC 5.4.2.2). Catalysed by phosphoglucomutase: pgm (QEN58_06450); phosphomannomutase / phosphoglucomutase: QEN58_02325.
  2-Amino-2-deoxy-D-gluconate => 2-Dehydro-3-deoxy-D-gluconate. 2-Amino-2-deoxy-D-gluconate <=> 2-Dehydro-3-deoxy-D-gluconate + Ammonia (R01544, EC 4.3.1.9). Catalysed by glucosaminate ammonia-lyase: trxB (QEN58_16105).
  2-Deoxy-D-ribose 5-phosphate <=> D-Glyceraldehyde 3-phosphate. 2-Deoxy-D-ribose 5-phosphate <=> D-Glyceraldehyde 3-phosphate + Acetaldehyde (R01066, EC 4.1.2.4). Catalysed by deoxyribose-phosphate aldolase: deoC (QEN58_04690).

Name of this pathway: Pentose phosphate pathway - Vreelandella neptunia MSP3
KEGG pathway half00030
Class: Metabolism > Carbohydrate metabolism

## Modules complete in this genome
  Pentose phosphate pathway, non-oxidative phase, fructose-6P => ribose-5P (M00007)
  Entner-Doudoroff pathway, glucose-6P => glyceraldehyde-3P + pyruvate (M00008)
